Glutathione metabolism in an organism or community that the file does not name
Subsystem of Model Exported from COBRA Toolbox (emilpaulitz/PCM), a genome-scale metabolic model of an organism or community that the file does not name. It holds 7 reactions and 8 genes.

- NADP+ + Isocitrate <-> NADPH + CO2, carbon dioxide + alpha-Ketoglutarate, 2-Oxoglutarate in the chloroplast. Isocitrate:NADP+ oxidoreductase (decarboxylating) (EC 1.1.1.42), encoded by lcl_JACBKZ010000002.1_prot_KAF5958687.1_2479.
- 2 H2O, water + Adenosine 5-triphosphate + 5-Oxoproline -> Adenosine 5-diphosphate + Orthophosphate + Glutamate + 2 H+, proton in the chloroplast. 5-oxo-L-proline amidohydrolase (ATP-hydrolysing) (EC 3.5.2.9), encoded by Potri.017G124400 or Potri.004G091000. Evidence and GPR from Uniprot or BRENDA
- Adenosine 5-triphosphate + Glutamate + Cysteine -> Adenosine 5-diphosphate + Orthophosphate + gamma-L-Glutamyl-L-cysteine in the chloroplast. L-glutamate:L-cysteine gamma-ligase (ADP-forming) (EC 6.3.2.2), encoded by HYC85_022873.
- Adenosine 5-triphosphate + Glycine + gamma-L-Glutamyl-L-cysteine -> Adenosine 5-diphosphate + Orthophosphate + Glutathione + 2 H+, proton in the chloroplast. gamma-L-glutamyl-L-cysteine:glycine ligase (ADP-forming) (EC 6.3.2.3), encoded by HYC85_010195. Imported from aragem model, gpr from Uniprot
- H2O, water + Glutathione -> Glutamate + Cys-Gly in the chloroplast. glutathione gamma-glutamylaminopeptidase (EC 3.4.19.13), encoded by unknown gene. Evidence and GPR from Uniprot or BRENDA
- H2O, water + Cys-Gly -> Glycine + Cysteine in the chloroplast. L-cysteinylglycine dipeptidase (EC 3.4.11.1, 3.4.11.2, 3.4.11.23, 3.4.13.-), encoded by HYC85_003993 or HYC85_017157. Imported from aragem model, gpr from Uniprot
- NADPH + H+, proton + Glutathione disulfide -> NADP+ + 2 Glutathione in the chloroplast. glutathione:NADP+ oxidoreductase (EC 1.8.1.7), encoded by HYC85_024952.